Lactobacillus plantarum strain TMW 1.25 (Tjmoutinho/Lactobacillus): Valine, leucine and isoleucine degradation
Organism: Lactiplantibacillus plantarum
3 reactions and 1 gene.
The model file names no subsystems; reactions are grouped by the subsystem or pathway that their identifiers have in BiGG, VMH, KEGG or MetaCyc, so a group may be only a fragment of its pathway.

- 2-Oxoglutarate + L-Isoleucine <-> L-Glutamate + 3MOP in the cytosol. L-Isoleucine:2-oxoglutarate aminotransferase (EC 2.6.1.42), encoded by 1590_._469_._peg_._2041.
- 2-Oxoglutarate + L-Valine <-> L-Glutamate + 3-Methyl-2-oxobutanoate in the cytosol. L-Valine:2-oxoglutarate aminotransferase (EC 2.6.1.42, 2.6.1.6), encoded by 1590_._469_._peg_._2041.
- 2-Oxoglutarate + L-Leucine <-> L-Glutamate + 4MOP in the cytosol. L-Leucine:2-oxoglutarate aminotransferase (EC 2.6.1.42, 2.6.1.6, 2.6.1.67), encoded by 1590_._469_._peg_._2041.